# Metabolic pathways - Georgenia wutianyii (part 4 of 5)
KEGG pathway gez01100
Organism: Georgenia wutianyii (Prokaryotes > Bacteria > Actinomycetota > Georgenia)
The steps and any description are KEGG's general ones. This genome's genes are matched to them by orthology.
Only part of this genome's gene assignments is listed here.

## Further reactions
  L-Cysteine + [Enzyme]-cysteine <=> [Enzyme]-S-sulfanylcysteine. [Enzyme]-cysteine + L-Cysteine <=> [Enzyme]-S-sulfanylcysteine + L-Alanine (R07460, EC 2.8.1.7). Catalysed by cysteine desulfurase: FE251_12040.
  3-Sulfino-L-alanine <=> Hypotaurine. 3-Sulfino-L-alanine <=> Hypotaurine + CO2 (R02466, EC 4.1.1.15). Catalysed by glutamate decarboxylase: FE251_07075.
  Taurine <=> L-Cysteate. L-Cysteate <=> Taurine + CO2 (R01682, EC 4.1.1.15). Catalysed by glutamate decarboxylase: FE251_07075.
  Mercaptopyruvate <=> L-Cysteine. L-Cysteine + 2-Oxoglutarate <=> Mercaptopyruvate + Glutamate (R00896, EC 2.6.1.1). Catalysed by aspartate aminotransferase: FE251_13410.
  Phosphoenolpyruvate <=> Pyruvate. Nucleoside triphosphate + Pyruvate <=> NDP + Phosphoenolpyruvate (R02320, EC 2.7.1.40). Catalysed by pyruvate kinase: pyk.
  2-Oxoglutarate <=> Succinyl-CoA. 2-Oxoglutarate + CoA + NAD+ <=> Succinyl-CoA + CO2 + NADH + H+ (R08549, EC 1.2.1.105). Catalysed by dihydrolipoyl dehydrogenase: lpdA; multifunctional 2-oxoglutarate metabolism enzyme: FE251_12330.
  D-Glutamate <=> D-Glutamine. D-Glutamine + H2O <=> D-Glutamate + Ammonia (R01579, EC 3.5.1.2). Catalysed by phosphoribosylformylglycinamidine synthase subunit PurQ / glutaminase: purQ.
  2-Hydroxy-2,4-pentadienoate <=> 2-Hydroxy-6-oxoocta-2,4,7-trienoate. 2-Hydroxy-6-oxoocta-2,4,7-trienoate + H2O <=> 2-Hydroxy-2,4-pentadienoate + Acrylic acid (R05362, EC 3.7.1.9). Catalysed by 2-hydroxymuconate-semialdehyde hydrolase: FE251_04640.
  2-Hydroxy-6-oxoocta-2,4,7-trienoate <=> 3-Vinylcatechol. 3-Vinylcatechol + Oxygen <=> 2-Hydroxy-6-oxoocta-2,4,7-trienoate (R05404, EC 1.13.11.2). Catalysed by catechol 2,3-dioxygenase: FE251_06845.
  (S)-Methylmalonate semialdehyde <=> Methylmalonate. (S)-Methylmalonate semialdehyde + NAD+ + H2O <=> Methylmalonate + NADH + H+ (R03869, EC 1.2.1.3). Catalysed by aldehyde dehydrogenase (NAD+): FE251_10885.
  2-Methylpropanoyl-CoA <=> [Dihydrolipoyllysine-residue (2-methylpropanoyl)transferase] S-(2-methylpropanoyl)dihydrolipoyllysine. 2-Methylpropanoyl-CoA + Enzyme N6-(dihydrolipoyl)lysine <=> CoA + [Dihydrolipoyllysine-residue (2-methylpropanoyl)transferase] S-(2-methylpropanoyl)dihydrolipoyllysine (R02662, EC 2.3.1.168). Catalysed by 2-oxoisovalerate dehydrogenase E2 component (dihydrolipoyl transacylase): FE251_14960.
  2-Phenylacetamide <=> Phenylacetic acid. 2-Phenylacetamide + H2O <=> Phenylacetic acid + Ammonia (R02540, EC 3.5.1.4). Catalysed by amidase: FE251_05815, FE251_07585, FE251_14440, FE251_14925.
  Mandelonitrile <=> Prunasin. Prunasin + H2O <=> Mandelonitrile + D-Glucose (R02558, EC 3.2.1.21). Catalysed by beta-glucosidase: FE251_09275, FE251_09810, FE251_10960; beta-glucosidase: FE251_03595, FE251_09840, FE251_12150.
  Prunasin <=> Amygdalin. Prunasin + D-Glucose <=> Amygdalin + H2O (R02985, EC 3.2.1.21). Catalysed by beta-glucosidase: FE251_09275, FE251_09810, FE251_10960; beta-glucosidase: FE251_03595, FE251_09840, FE251_12150.
  Quercetin <=> Isoquercitrin. Isoquercitrin + H2O <=> Quercetin + beta-D-Glucose (R13065, EC 3.2.1.21). Catalysed by beta-glucosidase: FE251_09275, FE251_09810, FE251_10960; beta-glucosidase: FE251_03595, FE251_09840, FE251_12150.
  Itaconate <=> Itaconyl-CoA. ATP + Itaconate + CoA <=> ADP + Orthophosphate + Itaconyl-CoA (R02404, EC 6.2.1.5). Catalysed by succinyl-CoA synthetase alpha subunit: sucD; succinyl-CoA synthetase beta subunit: sucC.
  2-Deoxy-5-keto-D-gluconic acid 6-phosphate <=> 2-Deoxy-5-keto-D-gluconic acid. 2-Deoxy-5-keto-D-gluconic acid + ATP <=> 2-Deoxy-5-keto-D-gluconic acid 6-phosphate + ADP (R05661, EC 2.7.1.92). Catalysed by 5-dehydro-2-deoxygluconokinase: iolC (FE251_10025).
  D-Fructose 6-phosphate <=> D-Fructose 1,6-bisphosphate. Diphosphate + D-Fructose 6-phosphate <=> Orthophosphate + D-Fructose 1,6-bisphosphate (R00764, EC 2.7.1.90). Catalysed by diphosphate-dependent phosphofructokinase: FE251_08835; ATP-dependent phosphofructokinase / diphosphate-dependent phosphofructokinase: FE251_08055.
  GTP <=> Guanosine 3'-diphosphate 5'-triphosphate. ATP + GTP <=> AMP + Guanosine 3'-diphosphate 5'-triphosphate (R00429, EC 2.7.6.5). Catalysed by GTP diphosphokinase / guanosine-3',5'-bis(diphosphate) 3'-diphosphatase: FE251_08275.
  Guanosine 3'-diphosphate 5'-triphosphate <=> Guanosine 3',5'-bis(diphosphate). Guanosine 3'-diphosphate 5'-triphosphate + H2O <=> Guanosine 3',5'-bis(diphosphate) + Orthophosphate (R03409, EC 3.6.1.11, 3.6.1.40). Catalysed by exopolyphosphatase / guanosine-5'-triphosphate,3'-diphosphate pyrophosphatase: FE251_02270.
  Guanosine 3',5'-bis(diphosphate) <=> GDP. Guanosine 3',5'-bis(diphosphate) + H2O <=> GDP + Diphosphate (R00336, EC 3.1.7.2). Catalysed by GTP diphosphokinase / guanosine-3',5'-bis(diphosphate) 3'-diphosphatase: FE251_08275.
  GDP <=> GTP. GTP + Pyruvate <=> GDP + Phosphoenolpyruvate (R00430, EC 2.7.1.40). Catalysed by pyruvate kinase: pyk.
  GTP <=> 3',5'-Cyclic GMP. GTP <=> 3',5'-Cyclic GMP + Diphosphate (R00434, EC 4.6.1.1). Catalysed by adenylate cyclase: FE251_02790.
  Guanine <=> GMP. GMP + Diphosphate <=> Guanine + 5-Phospho-alpha-D-ribose 1-diphosphate (R01229, EC 2.4.2.8). Catalysed by hypoxanthine phosphoribosyltransferase: hpt (FE251_13945).
  Xanthine <=> Xanthosine 5'-phosphate. Xanthosine 5'-phosphate + Diphosphate <=> Xanthine + 5-Phospho-alpha-D-ribose 1-diphosphate (R02142, EC 2.4.2.8). Catalysed by hypoxanthine phosphoribosyltransferase: hpt.
  Xanthosine 5'-phosphate <=> Xanthosine. Xanthosine 5'-phosphate + H2O <=> Xanthosine + Orthophosphate (R02719, EC 3.1.3.5). Catalysed by 5'-nucleotidase: FE251_14240; 5'-nucleotidase: FE251_04780; 5'/3'-nucleotidase: FE251_14200.
  Xanthosine <=> Xanthine. Xanthosine + Orthophosphate <=> Xanthine + alpha-D-Ribose 1-phosphate (R02297, EC 2.4.2.1). Catalysed by purine-nucleoside phosphorylase: FE251_03960; purine-nucleoside phosphorylase: deoD.
  dGTP <=> dGMP. dGTP + H2O <=> dGMP + Diphosphate (R01855, EC 3.6.1.-). Catalysed by XTP/dITP diphosphohydrolase: rdgB (FE251_03625).
  dGTP <=> Deoxyguanosine. dGTP + H2O <=> Deoxyguanosine + Triphosphate (R01856, EC 3.1.5.1). Catalysed by dGTPase: FE251_05805.
  Deoxyguanosine <=> dGMP. dGMP + H2O <=> Deoxyguanosine + Orthophosphate (R01968, EC 3.1.3.5). Catalysed by 5'-nucleotidase: FE251_14240; 5'-nucleotidase: FE251_04780; 5'/3'-nucleotidase: FE251_14200.
  Deoxyguanosine <=> Guanine. Deoxyguanosine + Orthophosphate <=> Guanine + 2-Deoxy-D-ribose 1-phosphate (R01969, EC 2.4.2.1). Catalysed by purine-nucleoside phosphorylase: FE251_03960; purine-nucleoside phosphorylase: deoD.
  GTP <=> dGTP. GTP + Formate <=> dGTP + CO2 + H2O (R11633, EC 1.1.98.6). Catalysed by ribonucleoside-triphosphate reductase (formate): FE251_08795.
  Dihydrofolate <=> Folate. Dihydrofolate + NAD+ <=> Folate + NADH + H+ (R02235, EC 1.5.1.3). Catalysed by dihydrofolate reductase: FE251_04165.
  Folate <=> Tetrahydrofolate. Tetrahydrofolate + 2 NAD+ <=> Folate + 2 NADH + 2 H+ (R00937, EC 1.5.1.3). Catalysed by dihydrofolate reductase: FE251_04165.
  Tetrahydrofolate <=> 10-Formyltetrahydrofolate. 10-Formyltetrahydrofolate + H2O <=> Formate + Tetrahydrofolate (R00944, EC 3.5.1.10). Catalysed by formyltetrahydrofolate deformylase: purU (FE251_12635).
  Folinic acid <=> 5,10-Methenyltetrahydrofolate. ATP + Folinic acid + H+ <=> ADP + Orthophosphate + 5,10-Methenyltetrahydrofolate (R02301, EC 6.3.3.2). Catalysed by 5-formyltetrahydrofolate cyclo-ligase: FE251_01940.
  Tetrahydrofolate <=> 10-Formyltetrahydrofolate. L-Methionyl-tRNA + 10-Formyltetrahydrofolate <=> Tetrahydrofolate + N-Formylmethionyl-tRNA (R03940, EC 2.1.2.9). Catalysed by methionyl-tRNA formyltransferase: FE251_07235.
  Tetrahydrofolate <=> 5,10-Methenyltetrahydrofolate. 5'-Phosphoribosylglycinamide + 5,10-Methenyltetrahydrofolate + H2O <=> 5'-Phosphoribosyl-N-formylglycinamide + Tetrahydrofolate (R04326, EC 2.1.2.2). Catalysed by phosphoribosylglycinamide formyltransferase 1: FE251_12680.
  Folate <=> Tetrahydrofolate. Tetrahydrofolate + 2 NADP+ <=> Folate + 2 NADPH + 2 H+ (R00940, EC 1.5.1.3). Catalysed by dihydrofolate reductase: FE251_04165.
  Dihydrofolate <=> Folate. Dihydrofolate + NADP+ <=> Folate + NADPH + H+ (R02236, EC 1.5.1.3). Catalysed by dihydrofolate reductase: FE251_04165.
  L-Methionine <=> Methanethiol. O-Acetyl-L-homoserine + Methanethiol <=> L-Methionine + Acetate (R00651, EC 2.5.1.49). Catalysed by O-acetylhomoserine (thiol)-lyase: FE251_13975.
  Thiosulfate <=> Sulfite. Thiosulfate + Cyanide ion <=> Sulfite + Thiocyanate (R01931, EC 2.8.1.1). Catalysed by thiosulfate/3-mercaptopyruvate sulfurtransferase: FE251_09715.
  Adenylyl sulfate <=> P1,P4-Bis(5'-adenosyl)tetraphosphate. Adenylyl sulfate + ATP <=> Sulfate + P1,P4-Bis(5'-adenosyl)tetraphosphate (R01618, EC 2.7.7.53). Catalysed by ATP adenylyltransferase: FE251_08360.
  Adenosine <=> Adenine. Adenosine + Orthophosphate <=> Adenine + alpha-D-Ribose 1-phosphate (R01561, EC 2.4.2.1). Catalysed by purine-nucleoside phosphorylase: FE251_03960; purine-nucleoside phosphorylase: deoD; purine-nucleoside/S-methyl-5'-thioadenosine phosphorylase / adenosine deaminase: pgeF.
  AMP <=> Adenine. AMP + Diphosphate <=> Adenine + 5-Phospho-alpha-D-ribose 1-diphosphate (R00190, EC 2.4.2.7). Catalysed by adenine phosphoribosyltransferase: FE251_08280.
  P1,P4-Bis(5'-adenosyl)tetraphosphate <=> ADP. ADP + ATP <=> Orthophosphate + P1,P4-Bis(5'-adenosyl)tetraphosphate (R00126, EC 2.7.7.53). Catalysed by ATP adenylyltransferase: FE251_08360.
  ATP <=> 3',5'-Cyclic AMP. ATP <=> 3',5'-Cyclic AMP + Diphosphate (R00089, EC 4.6.1.1). Catalysed by adenylate cyclase: FE251_02790.
  dATP <=> dADP. dATP + Pyruvate <=> dADP + Phosphoenolpyruvate (R01138, EC 2.7.1.40). Catalysed by pyruvate kinase: pyk.
  dADP <=> dAMP. ATP + dAMP <=> ADP + dADP (R01547, EC 2.7.4.3). Catalysed by adenylate kinase: FE251_13230.
  dAMP <=> Deoxyadenosine. dAMP + H2O <=> Deoxyadenosine + Orthophosphate (R02088, EC 3.1.3.5). Catalysed by 5'-nucleotidase: FE251_14240; 5'-nucleotidase: FE251_04780; 5'/3'-nucleotidase: FE251_14200.
  Deoxyadenosine <=> Deoxyinosine. Deoxyadenosine + H2O <=> Deoxyinosine + Ammonia (R02556, EC 3.5.4.4). Catalysed by adenosine deaminase: FE251_13420.
  Deoxyadenosine <=> Adenine. Deoxyadenosine + Orthophosphate <=> Adenine + 2-Deoxy-D-ribose 1-phosphate (R02557, EC 2.4.2.1). Catalysed by purine-nucleoside phosphorylase: FE251_03960; purine-nucleoside phosphorylase: deoD.
  ATP <=> dATP. ATP + Formate <=> dATP + CO2 + H2O (R11634, EC 1.1.98.6). Catalysed by ribonucleoside-triphosphate reductase (formate): FE251_08795.
  Methanesulfonic acid <=> Sulfite. Methanesulfonic acid + Reduced FMN + Oxygen <=> FMN + Sulfite + H2O + Formaldehyde (R10206, EC 1.14.14.34, 1.14.14.5). Catalysed by FMN reductase: FE251_03305.
  Dimethyl sulfide <=> Dimethyl sulfoxide. Dimethyl sulfide + Menaquinone + H2O <=> Dimethyl sulfoxide + Menaquinol (R09501, EC 1.8.5.3). Catalysed by anaerobic dimethyl sulfoxide reductase subunit A: FE251_04315, FE251_04330; anaerobic dimethyl sulfoxide reductase subunit B: dmsB (FE251_04310), dmsB (FE251_04325).
  1-(5'-Phosphoribosyl)-5-amino-4-imidazolecarboxamide <=> 5-Amino-4-imidazolecarboxyamide. 1-(5'-Phosphoribosyl)-5-amino-4-imidazolecarboxamide + Diphosphate <=> 5-Amino-4-imidazolecarboxyamide + 5-Phospho-alpha-D-ribose 1-diphosphate (R04378, EC 2.4.2.7). Catalysed by adenine phosphoribosyltransferase: FE251_08280.
  Inosine <=> Hypoxanthine. Inosine + H2O <=> Hypoxanthine + D-Ribose (R01770, EC 3.2.2.2). Catalysed by inosine/uridine nucleosidase: FE251_05085.
  Hypoxanthine <=> Adenine. Adenine + H2O <=> Hypoxanthine + Ammonia (R01244, EC 3.5.4.2). Catalysed by adenine deaminase: FE251_07595.
  Hypoxanthine <=> Deoxyinosine. Deoxyinosine + Orthophosphate <=> Hypoxanthine + 2-Deoxy-D-ribose 1-phosphate (R02748, EC 2.4.2.1). Catalysed by purine-nucleoside phosphorylase: FE251_03960; purine-nucleoside phosphorylase: deoD.
  IMP <=> Hypoxanthine. IMP + Diphosphate <=> Hypoxanthine + 5-Phospho-alpha-D-ribose 1-diphosphate (R01132, EC 2.4.2.8). Catalysed by hypoxanthine phosphoribosyltransferase: hpt.
  Dimethylallyl diphosphate <=> tRNA containing 6-isopentenyladenosine. Dimethylallyl diphosphate + tRNA adenine <=> Diphosphate + tRNA containing 6-isopentenyladenosine (R01122, EC 2.5.1.75). Catalysed by tRNA dimethylallyltransferase: miaA (FE251_05200).
  3-Methyl-2-oxobutanoic acid <=> [Dihydrolipoyllysine-residue (2-methylpropanoyl)transferase] S-(2-methylpropanoyl)dihydrolipoyllysine. 3-Methyl-2-oxobutanoic acid + Enzyme N6-(lipoyl)lysine <=> [Dihydrolipoyllysine-residue (2-methylpropanoyl)transferase] S-(2-methylpropanoyl)dihydrolipoyllysine + CO2 (R01701, EC 1.2.4.4). Catalysed by 2-oxoisovalerate dehydrogenase E1 component subunit alpha: pdhA; 2-oxoisovalerate dehydrogenase E1 component subunit beta: FE251_14965.
  2-Oxobutanoate <=> Propanoyl-CoA. 2-Oxobutanoate + CoA <=> Propanoyl-CoA + Formate (R06987, EC 2.3.1.54). Catalysed by formate C-acetyltransferase: pflB.
  2-Oxobutanoate <=> 2-(alpha-Hydroxypropyl)thiamine diphosphate. 2-Oxobutanoate + Thiamin diphosphate <=> 2-(alpha-Hydroxypropyl)thiamine diphosphate + CO2 (R10996, EC 1.2.4.4). Catalysed by 2-oxoisovalerate dehydrogenase E1 component subunit alpha: pdhA; 2-oxoisovalerate dehydrogenase E1 component subunit beta: FE251_14965.
  2-(alpha-Hydroxypropyl)thiamine diphosphate <=> Enzyme N6-(S-propyldihydrolipoyl)lysine. 2-(alpha-Hydroxypropyl)thiamine diphosphate + Enzyme N6-(lipoyl)lysine <=> Enzyme N6-(S-propyldihydrolipoyl)lysine + Thiamin diphosphate (R10997, EC 1.2.4.4). Catalysed by 2-oxoisovalerate dehydrogenase E1 component subunit alpha: pdhA; 2-oxoisovalerate dehydrogenase E1 component subunit beta: FE251_14965.
  (S)-3-Methyl-2-oxopentanoic acid <=> [Dihydrolipoyllysine-residue (2-methylpropanoyl)transferase] S-(2-methylbutanoyl)dihydrolipoyllysine. (S)-3-Methyl-2-oxopentanoic acid + Enzyme N6-(lipoyl)lysine <=> [Dihydrolipoyllysine-residue (2-methylpropanoyl)transferase] S-(2-methylbutanoyl)dihydrolipoyllysine + CO2 (R04225, EC 1.2.4.4). Catalysed by 2-oxoisovalerate dehydrogenase E1 component subunit alpha: pdhA; 2-oxoisovalerate dehydrogenase E1 component subunit beta: FE251_14965.
  (S)-2-Methylbutanoyl-CoA <=> [Dihydrolipoyllysine-residue (2-methylpropanoyl)transferase] S-(2-methylbutanoyl)dihydrolipoyllysine. (S)-2-Methylbutanoyl-CoA + Enzyme N6-(dihydrolipoyl)lysine <=> CoA + [Dihydrolipoyllysine-residue (2-methylpropanoyl)transferase] S-(2-methylbutanoyl)dihydrolipoyllysine (R03174, EC 2.3.1.168). Catalysed by 2-oxoisovalerate dehydrogenase E2 component (dihydrolipoyl transacylase): FE251_14960.
  alpha-D-Glucose <=> D-Fructose (R00878, EC 5.3.1.5). Catalysed by xylose isomerase: FE251_03950.
  D-Fructose <=> D-Fructose 6-phosphate. ATP + D-Fructose <=> ADP + D-Fructose 6-phosphate (R00760, EC 2.7.1.4). Catalysed by fructokinase: FE251_02435.
  D-Fructose 1-phosphate <=> Glycerone phosphate. D-Fructose 1-phosphate <=> Glycerone phosphate + D-Glyceraldehyde (R02568, EC 4.1.2.13). Catalysed by fructose-bisphosphate aldolase, class II: fbaA.
  D-Fructose 1-phosphate <=> D-Fructose 1,6-bisphosphate. ATP + D-Fructose 1-phosphate <=> ADP + D-Fructose 1,6-bisphosphate (R13203, EC 2.7.1.56). Catalysed by 1-phosphofructokinase: FE251_12005, FE251_14195.
  beta-D-Glucose <=> beta-D-Glucose 6-phosphate. ATP + beta-D-Glucose <=> ADP + beta-D-Glucose 6-phosphate (R01600, EC 2.7.1.2). Catalysed by glucokinase: FE251_03465, FE251_08850.
  beta-D-Glucose <=> beta-D-Glucose 6-phosphate. Polyphosphate + beta-D-Glucose <=> Polyphosphate + beta-D-Glucose 6-phosphate (R02187, EC 2.7.1.63). Catalysed by polyphosphate glucokinase: FE251_06035, FE251_13035.
  alpha-D-Glucose <=> Dextrin. Dextrin + H2O <=> D-Glucose + Dextrin (R01791, EC 3.2.1.10). Catalysed by oligo-1,6-glucosidase: FE251_07125.
  alpha-D-Glucose 6-phosphate <=> alpha-D-Glucose. Protein N(pi)-phospho-L-histidine + D-Glucose <=> Protein histidine + alpha-D-Glucose 6-phosphate (R02738, EC 2.7.1.199). Catalysed by sugar PTS system EIIA component: FE251_03920.
  CMP <=> Cytidine. CMP + H2O <=> Cytidine + Orthophosphate (R00511, EC 3.1.3.5). Catalysed by 5'-nucleotidase: FE251_14240; 5'-nucleotidase: FE251_04780; 5'/3'-nucleotidase: FE251_14200.
  Cytidine <=> Uridine. Cytidine + H2O <=> Uridine + Ammonia (R01878, EC 3.5.4.5). Catalysed by cytidine deaminase: FE251_12530.
  Uridine <=> Uracil. Uridine + H2O <=> Uracil + D-Ribose (R01080, EC 3.2.2.3). Catalysed by inosine/uridine nucleosidase: FE251_05085.
  CMP <=> Cytidine. ATP + Cytidine <=> ADP + CMP (R00513, EC 2.7.1.48). Catalysed by uridine kinase: FE251_13890.
  CMP <=> Cytidine. UTP + Cytidine <=> UDP + CMP (R00516). Catalysed by uridine kinase: FE251_13890.
  CMP <=> Cytidine. GTP + Cytidine <=> GDP + CMP (R00517, EC 2.7.1.48). Catalysed by uridine kinase: FE251_13890.
  CMP <=> Cytidine. dATP + Cytidine <=> dADP + CMP (R01548). Catalysed by uridine kinase: FE251_13890.
  CMP <=> Cytidine. dGTP + Cytidine <=> dGDP + CMP (R02091). Catalysed by uridine kinase: FE251_13890.
  CMP <=> Cytidine. dCTP + Cytidine <=> dCDP + CMP (R02371). Catalysed by uridine kinase: FE251_13890.
  CMP <=> Cytidine. dUTP + Cytidine <=> dUDP + CMP (R02372). Catalysed by uridine kinase: FE251_13890.
  CDP <=> CMP. ATP + CMP <=> ADP + CDP (R00512, EC 2.7.4.25). Catalysed by CMP/dCMP kinase: cmk (FE251_07890).
  dCTP <=> dUTP. dCTP + H2O <=> dUTP + Ammonia (R02325, EC 3.5.4.13). Catalysed by dCTP deaminase: FE251_14825.
  dUDP <=> dUMP. ATP + dUMP <=> ADP + dUDP (R02098, EC 2.7.4.9). Catalysed by dTMP kinase: tmk.
  dUTP <=> UTP. UTP + Formate <=> dUTP + CO2 + H2O (R11635, EC 1.1.98.6). Catalysed by ribonucleoside-triphosphate reductase (formate): FE251_08795.
  CTP <=> dCTP. CTP + Formate <=> dCTP + CO2 + H2O (R11636, EC 1.1.98.6). Catalysed by ribonucleoside-triphosphate reductase (formate): FE251_08795.
  L-Serine <=> 5,10-Methylenetetrahydromethanopterin. L-Serine + 5,6,7,8-Tetrahydromethanopterin <=> 5,10-Methylenetetrahydromethanopterin + Glycine + H2O (R09099, EC 2.1.2.1). Catalysed by glycine hydroxymethyltransferase: FE251_12625.
  N-Acetyl-D-glucosamine <=> N-Acetyl-D-mannosamine (R01207, EC 5.1.3.8). Catalysed by N-acylglucosamine 2-epimerase: FE251_12395.
  Chitobiose <=> N-Acetyl-D-glucosamine. Chitobiose + H2O <=> 2 N-Acetyl-D-glucosamine (R00022, EC 3.2.1.52). Catalysed by beta-N-acetylhexosaminidase: FE251_03215.
  Heme <=> Heme O. Heme + H2O + trans,trans-Farnesyl diphosphate <=> Heme O + Diphosphate (R07411, EC 2.5.1.141). Catalysed by heme o synthase: FE251_07930.
  Heme O <=> Heme A. Heme O + H2O + 2 Acceptor <=> Heme A + 2 Reduced acceptor (R07412, EC 1.17.99.9). Catalysed by heme a synthase: FE251_10500.
  Hydroxyproline <=> L-1-Pyrroline-3-hydroxy-5-carboxylate. Hydroxyproline + NAD+ <=> L-1-Pyrroline-3-hydroxy-5-carboxylate + NADH + H+ (R03291, EC 1.5.1.2). Catalysed by pyrroline-5-carboxylate reductase: proC.
  Hydroxyproline <=> L-1-Pyrroline-3-hydroxy-5-carboxylate. Hydroxyproline + NADP+ <=> L-1-Pyrroline-3-hydroxy-5-carboxylate + NADPH + H+ (R03293, EC 1.5.1.2). Catalysed by pyrroline-5-carboxylate reductase: proC.
  alpha-D-Ribose 1-phosphate <=> D-Ribose 5-phosphate (R01057, EC 5.4.2.2). Catalysed by phosphoglucomutase: FE251_00485.
  UMP <=> Uridine. UMP + H2O <=> Uridine + Orthophosphate (R00963, EC 3.1.3.5). Catalysed by 5'-nucleotidase: FE251_14240; 5'-nucleotidase: FE251_04780; 5'/3'-nucleotidase: FE251_14200.
  UMP <=> Uracil. UMP + Diphosphate <=> Uracil + 5-Phospho-alpha-D-ribose 1-diphosphate (R00966, EC 2.4.2.9). Catalysed by uracil phosphoribosyltransferase: FE251_00785; pyrimidine operon attenuation protein / uracil phosphoribosyltransferase: pyrR (FE251_07165).
  UMP <=> Uridine. UTP + Uridine <=> UDP + UMP (R00967). Catalysed by uridine kinase: FE251_13890.
  UMP <=> Uridine. GTP + Uridine <=> GDP + UMP (R00968, EC 2.7.1.48). Catalysed by uridine kinase: FE251_13890.
  UMP <=> Uridine. ITP + Uridine <=> IDP + UMP (R00970). Catalysed by uridine kinase: FE251_13890.
  UMP <=> Uridine. dGTP + Uridine <=> dGDP + UMP (R01880). Catalysed by uridine kinase: FE251_13890.
  UMP <=> Uridine. dTTP + Uridine <=> dTDP + UMP (R02097). Catalysed by uridine kinase: FE251_13890.
  UMP <=> Uridine. dCTP + Uridine <=> dCDP + UMP (R02327). Catalysed by uridine kinase: FE251_13890.
  UMP <=> Uridine. dUTP + Uridine <=> dUDP + UMP (R02332). Catalysed by uridine kinase: FE251_13890.
  Thiamin diphosphate <=> Thiamin monophosphate. Thiamin diphosphate + H2O <=> Thiamin monophosphate + Orthophosphate (R00615, EC 3.6.1.-). Catalysed by ribosome biogenesis GTPase / thiamine phosphate phosphatase: rsgA.
  Thiamin diphosphate <=> Thiamin triphosphate. Thiamin diphosphate + ADP <=> Thiamin triphosphate + AMP (R11319, EC 2.7.4.3). Catalysed by adenylate kinase: FE251_13230.
  Inositol 1-phosphate <=> myo-Inositol. Inositol 1-phosphate + H2O <=> myo-Inositol + Orthophosphate (R01185, EC 3.1.3.25). Catalysed by myo-inositol-1(or 4)-monophosphatase: FE251_08685.
  myo-Inositol <=> 2,4,6/3,5-Pentahydroxycyclohexanone. myo-Inositol + NAD+ <=> 2,4,6/3,5-Pentahydroxycyclohexanone + NADH + H+ (R01183, EC 1.1.1.18). Catalysed by myo-inositol 2-dehydrogenase / D-chiro-inositol 1-dehydrogenase: FE251_03460, FE251_09975, iolG (FE251_10000).
  2,4,6/3,5-Pentahydroxycyclohexanone <=> 3D-3,5/4-Trihydroxycyclohexane-1,2-dione. 2,4,6/3,5-Pentahydroxycyclohexanone <=> 3D-3,5/4-Trihydroxycyclohexane-1,2-dione + H2O (R02782, EC 4.2.1.44). Catalysed by inosose dehydratase: FE251_09920, FE251_09995.
  3D-3,5/4-Trihydroxycyclohexane-1,2-dione <=> 5-Deoxy-D-glucuronate. 3D-3,5/4-Trihydroxycyclohexane-1,2-dione + H2O <=> 5-Deoxy-D-glucuronate (R08603, EC 3.7.1.22). Catalysed by 3D-(3,5/4)-trihydroxycyclohexane-1,2-dione acylhydrolase (decyclizing): iolD (FE251_10010).
  5-Deoxy-D-glucuronate <=> 2-Deoxy-5-keto-D-gluconic acid (R08503, EC 5.3.1.30). Catalysed by 5-deoxy-glucuronate isomerase: iolB (FE251_10015).
  1-Phosphatidyl-D-myo-inositol <=> Phosphatidyl-myo-inositol monomannoside. GDP-D-mannose + 1-Phosphatidyl-D-myo-inositol <=> GDP + Phosphatidyl-myo-inositol monomannoside (R12038, EC 2.4.1.345). Catalysed by phosphatidyl-myo-inositol alpha-mannosyltransferase: FE251_08345.
  Phosphatidyl-myo-inositol monomannoside <=> Triacylated phosphatidyl-myo-inositol monomannoside. Acyl-CoA + Phosphatidyl-myo-inositol monomannoside <=> CoA + Triacylated phosphatidyl-myo-inositol monomannoside (R12039, EC 2.3.1.265). Catalysed by phosphatidylinositol dimannoside acyltransferase: FE251_08350.
  Phosphatidyl-myo-inositol dimannoside <=> Triacylated phosphatidyl-myo-inositol dimannoside. Acyl-CoA + Phosphatidyl-myo-inositol dimannoside <=> CoA + Triacylated phosphatidyl-myo-inositol dimannoside (R12042, EC 2.3.1.265). Catalysed by phosphatidylinositol dimannoside acyltransferase: FE251_08350.
  2-Polyprenyl-6-methoxy-1,4-benzoquinone <=> 2-Polyprenyl-3-methyl-6-methoxy-1,4-benzoquinone. 2-Polyprenyl-6-methoxy-1,4-benzoquinone + S-Adenosyl-L-methionine <=> 2-Polyprenyl-3-methyl-6-methoxy-1,4-benzoquinone + S-Adenosyl-L-homocysteine (R08774). Catalysed by demethylmenaquinone methyltransferase / 2-methoxy-6-polyprenyl-1,4-benzoquinol methylase: FE251_14655.
  Links Ubiquinol and Ubiquinone. 2 Ubiquinol + Oxygen + 4 H+ <=> 2 Ubiquinone + 2 H2O + 4 H+ (R11325, EC 7.1.1.7). Catalysed by cytochrome bd ubiquinol oxidase subunit I: FE251_10855; cytochrome bd ubiquinol oxidase subunit II: cydB (FE251_10860).
  meso-2,6-Diaminoheptanedioate <=> UDP-N-acetylmuramoyl-L-alanyl-gamma-D-glutamyl-meso-2,6-diaminopimelate. ATP + UDP-N-acetylmuramoyl-L-alanyl-D-glutamate + meso-2,6-Diaminoheptanedioate <=> ADP + Orthophosphate + UDP-N-acetylmuramoyl-L-alanyl-gamma-D-glutamyl-meso-2,6-diaminopimelate (R02788, EC 6.3.2.13). Catalysed by UDP-N-acetylmuramoyl-L-alanyl-D-glutamate--2,6-diaminopimelate ligase: FE251_09845.
  UDP-N-acetylmuramoyl-L-alanyl-gamma-D-glutamyl-meso-2,6-diaminopimelate <=> UDP-N-acetylmuramoyl-L-alanyl-D-glutamyl-6-carboxy-L-lysyl-D-alanyl-D-alanine. ATP + UDP-N-acetylmuramoyl-L-alanyl-gamma-D-glutamyl-meso-2,6-diaminopimelate + D-Alanyl-D-alanine <=> ADP + Orthophosphate + UDP-N-acetylmuramoyl-L-alanyl-D-glutamyl-6-carboxy-L-lysyl-D-alanyl-D-alanine (R04617, EC 6.3.2.10). Catalysed by UDP-N-acetylmuramoyl-tripeptide--D-alanyl-D-alanine ligase: FE251_05330.
  UDP-N-acetylmuramoyl-L-alanyl-D-glutamyl-6-carboxy-L-lysyl-D-alanyl-D-alanine <=> Undecaprenyl-diphospho-N-acetylmuramoyl-L-alanyl-D-glutamyl-meso-2,6-diaminopimeloyl-D-alanyl-D-alanine. UDP-N-acetylmuramoyl-L-alanyl-D-glutamyl-6-carboxy-L-lysyl-D-alanyl-D-alanine + di-trans,poly-cis-Undecaprenyl phosphate <=> UMP + Undecaprenyl-diphospho-N-acetylmuramoyl-L-alanyl-D-glutamyl-meso-2,6-diaminopimeloyl-D-alanyl-D-alanine (R05630, EC 2.7.8.13). Catalysed by phospho-N-acetylmuramoyl-pentapeptide-transferase: FE251_05335.
  Undecaprenyl-diphospho-N-acetylmuramoyl-L-alanyl-D-glutamyl-meso-2,6-diaminopimeloyl-D-alanyl-D-alanine <=> Undecaprenyl-diphospho-N-acetylmuramoyl-(N-acetylglucosamine)-L-alanyl-D-glutamyl-meso-2,6-diaminopimeloyl-D-alanyl-D-alanine. Undecaprenyl-diphospho-N-acetylmuramoyl-L-alanyl-D-glutamyl-meso-2,6-diaminopimeloyl-D-alanyl-D-alanine + UDP-N-acetyl-alpha-D-glucosamine <=> Undecaprenyl-diphospho-N-acetylmuramoyl-(N-acetylglucosamine)-L-alanyl-D-glutamyl-meso-2,6-diaminopimeloyl-D-alanyl-D-alanine + UDP (R05032, EC 2.4.1.227). Catalysed by UDP-N-acetylglucosamine--N-acetylmuramyl-(pentapeptide) pyrophosphoryl-undecaprenol N-acetylglucosamine transferase: murG (FE251_05350), FE251_13210.
  Sucrose <=> D-Glucose + D-Fructose. Sucrose + H2O <=> D-Fructose + D-Glucose (R00801, EC 3.2.1.10, 3.2.1.20, 3.2.1.26). Catalysed by oligo-1,6-glucosidase: FE251_07125; alpha-glucosidase: FE251_05745, FE251_05775, FE251_07355, FE251_10955; beta-fructofuranosidase: FE251_11070.
  Sucrose <=> D-Glucose 1-phosphate. Sucrose + Orthophosphate <=> D-Fructose + D-Glucose 1-phosphate (R00803, EC 2.4.1.7). Catalysed by sucrose phosphorylase: FE251_09370.
  UDP-glucose <=> alpha,alpha'-Trehalose 6-phosphate. UDP-glucose + alpha-D-Glucose 6-phosphate <=> UDP + alpha,alpha'-Trehalose 6-phosphate (R02737, EC 2.4.1.15). Catalysed by trehalose 6-phosphate synthase: FE251_01185.
  alpha,alpha'-Trehalose 6-phosphate <=> alpha,alpha-Trehalose. alpha,alpha'-Trehalose 6-phosphate + H2O <=> alpha,alpha-Trehalose + Orthophosphate (R02778, EC 3.1.3.12). Catalysed by trehalose 6-phosphate phosphatase: otsB (FE251_01180).
  Cellobiose <=> D-Glucose. Cellobiose + H2O <=> 2 D-Glucose (R00306, EC 3.2.1.21). Catalysed by beta-glucosidase: FE251_09275, FE251_09810, FE251_10960; beta-glucosidase: FE251_03595, FE251_09840, FE251_12150.
  Cellodextrin <=> Cellobiose. Cellodextrin + (n-2) H2O <=> (n-2) D-Glucose + Cellobiose (R02887, EC 3.2.1.21). Catalysed by beta-glucosidase: FE251_09275, FE251_09810, FE251_10960; beta-glucosidase: FE251_03595, FE251_09840, FE251_12150.
  beta-D-Glucoside <=> D-Glucose. beta-D-Glucoside + H2O <=> D-Glucose + ROH (R03527, EC 3.2.1.21). Catalysed by beta-glucosidase: FE251_09275, FE251_09810, FE251_10960; beta-glucosidase: FE251_03595, FE251_09840, FE251_12150.
  D-Glucuronolactone <=> D-Glucarate. D-Glucuronolactone + NAD+ + 2 H2O <=> D-Glucarate + NADH + H+ (R02957, EC 1.2.1.3). Catalysed by aldehyde dehydrogenase (NAD+): FE251_10885.
  D-Glucarate <=> 5-Dehydro-4-deoxy-D-glucarate. D-Glucarate <=> 5-Dehydro-4-deoxy-D-glucarate + H2O (R02752, EC 4.2.1.40). Catalysed by glucarate dehydratase: FE251_06140.
  D-Glucarate <=> 2-Dehydro-3-deoxy-D-glucarate. D-Glucarate <=> 2-Dehydro-3-deoxy-D-glucarate + H2O (R08056, EC 4.2.1.40). Catalysed by glucarate dehydratase: FE251_06140.
  3-Dehydro-L-gulonate <=> (4R,5S)-4,5,6-Trihydroxy-2,3-dioxohexanoate. 3-Dehydro-L-gulonate + NAD+ <=> (4R,5S)-4,5,6-Trihydroxy-2,3-dioxohexanoate + NADH + H+ (R02637, EC 1.1.1.130). Catalysed by 3-dehydro-L-gulonate 2-dehydrogenase: FE251_05235.
  3-Dehydro-L-gulonate <=> (4R,5S)-4,5,6-Trihydroxy-2,3-dioxohexanoate. 3-Dehydro-L-gulonate + NADP+ <=> (4R,5S)-4,5,6-Trihydroxy-2,3-dioxohexanoate + NADPH + H+ (R02639, EC 1.1.1.130). Catalysed by 3-dehydro-L-gulonate 2-dehydrogenase: FE251_05235.
  L-Arabinose <=> L-Ribulose (R01761, EC 5.3.1.4). Catalysed by L-arabinose isomerase: araA (FE251_13780).
  O-Succinyl-L-homoserine <=> 2-Oxobutanoate. O-Succinyl-L-homoserine + H2O <=> 2-Oxobutanoate + Succinate + Ammonia (R00999, EC 2.5.1.48). Catalysed by cystathionine gamma-synthase: FE251_11015.
  O-Succinyl-L-homoserine <=> L-Homocysteine. O-Succinyl-L-homoserine + Hydrogen sulfide <=> L-Homocysteine + Succinate (R01288, EC 2.5.1.48, 2.5.1.-). Catalysed by cystathionine gamma-synthase: FE251_11015; O-succinylhomoserine sulfhydrylase: FE251_01865.
  Indole-3-acetaldehyde <=> Indole-3-acetate. Indole-3-acetaldehyde + NAD+ + H2O <=> Indole-3-acetate + NADH + H+ (R02678, EC 1.2.1.3). Catalysed by aldehyde dehydrogenase (NAD+): FE251_10885.
  (Indol-3-yl)acetamide <=> Indole-3-acetate. (Indol-3-yl)acetamide + H2O <=> Indole-3-acetate + Ammonia (R03096, EC 3.5.1.4). Catalysed by amidase: FE251_05815, FE251_07585, FE251_14440, FE251_14925.
  3-Hydroxyanthranilate <=> Cinnavalininate. 2 3-Hydroxyanthranilate + 4 Oxygen <=> Cinnavalininate + 2 Superoxide + 2 Hydrogen peroxide + 2 H+ (R02670, EC 1.11.1.6). Catalysed by catalase: FE251_06420, FE251_13860.
  Nicotinate D-ribonucleotide <=> Nicotinate. Nicotinate D-ribonucleotide + Diphosphate + ADP + Orthophosphate <=> Nicotinate + 5-Phospho-alpha-D-ribose 1-diphosphate + ATP + H2O + H+ (R01724, EC 6.3.4.21). Catalysed by nicotinate phosphoribosyltransferase: FE251_03510.
  Nicotinate <=> Nicotinamide. Nicotinamide + H2O <=> Nicotinate + Ammonia (R01268, EC 3.5.1.19). Catalysed by nicotinamidase/pyrazinamidase: FE251_02130.
  Nicotinate D-ribonucleotide <=> Deamino-NAD+. Deamino-NAD+ + H2O <=> AMP + Nicotinate D-ribonucleotide (R03004, EC 3.6.1.22). Catalysed by NAD+ diphosphatase: nudC (FE251_04020).
  Nicotinate D-ribonucleotide <=> Nicotinate D-ribonucleoside. Nicotinate D-ribonucleotide + H2O <=> Nicotinate D-ribonucleoside + Orthophosphate (R03346, EC 3.1.3.5). Catalysed by 5'-nucleotidase: FE251_14240; 5'-nucleotidase: FE251_04780; 5'/3'-nucleotidase: FE251_14200.
  Nicotinate D-ribonucleoside <=> Nicotinate. Nicotinate D-ribonucleoside + Orthophosphate <=> Nicotinate + alpha-D-Ribose 1-phosphate + H+ (R02295, EC 2.4.2.1). Catalysed by purine-nucleoside phosphorylase: FE251_03960; purine-nucleoside phosphorylase: deoD.
  NAD+ <=> NADP+. ATP + NAD+ <=> ADP + NADP+ (R00104, EC 2.7.1.23). Catalysed by NAD+ kinase: FE251_10550.
  NAD+ <=> Nicotinamide. NAD+ + Histone N6-acetyl-L-lysine + H2O <=> Nicotinamide + Histone-L-lysine + O-Acetyl-ADP-ribose + H+ (R10633, EC 2.3.1.286). Catalysed by NAD-dependent protein deacetylase/lipoamidase: FE251_10435.
  NAD+ <=> Nicotinamide. NAD+ + Protein N6-acetyl-L-lysine + H2O <=> Nicotinamide + Protein lysine + O-Acetyl-ADP-ribose + H+ (R10634, EC 2.3.1.286). Catalysed by NAD-dependent protein deacetylase/lipoamidase: FE251_10435.
  NAD+ <=> NADP+. NADPH + NAD+ + H+ <=> NADP+ + NADH + H+ (R13176, EC 7.1.1.1). Catalysed by proton-translocating NAD(P)+ transhydrogenase subunit alpha: FE251_00185, FE251_00190; proton-translocating NAD(P)+ transhydrogenase subunit beta: FE251_00195.
  dGDP <=> dGTP. dGTP + Pyruvate <=> dGDP + Phosphoenolpyruvate (R01858, EC 2.7.1.40). Catalysed by pyruvate kinase: pyk.
  dGDP <=> dGMP. ATP + dGMP <=> ADP + dGDP (R02090, EC 2.7.4.8). Catalysed by guanylate kinase: FE251_07200.
  dCDP <=> dCMP. ATP + dCMP <=> ADP + dCDP (R01665, EC 2.7.4.25). Catalysed by CMP/dCMP kinase: cmk.
  Links Enzyme N6-(lipoyl)lysine + 4-Methyl-2-oxopentanoate and [Dihydrolipoyllysine-residue (2-methylpropanoyl)transferase] S-(3-methylbutanoyl)dihydrolipoyllysine. 4-Methyl-2-oxopentanoate + Enzyme N6-(lipoyl)lysine <=> [Dihydrolipoyllysine-residue (2-methylpropanoyl)transferase] S-(3-methylbutanoyl)dihydrolipoyllysine + CO2 (R01702, EC 1.2.4.4). Catalysed by 2-oxoisovalerate dehydrogenase E1 component subunit alpha: pdhA; 2-oxoisovalerate dehydrogenase E1 component subunit beta: FE251_14965.
  L-Alanine <=> Pyruvate. L-Alanine + NAD+ + H2O <=> Pyruvate + Ammonia + NADH + H+ (R00396, EC 1.4.1.1). Catalysed by alanine dehydrogenase: ald (FE251_14345).
  L-Alanine <=> D-Alanine (R00401, EC 5.1.1.1). Catalysed by alanine racemase: alr (FE251_12980).
  2,3-Dihydroxytoluene <=> 2-Hydroxy-6-keto-2,4-heptadienoate. 2,3-Dihydroxytoluene + Oxygen <=> 2-Hydroxy-6-keto-2,4-heptadienoate (R04089, EC 1.13.11.2). Catalysed by catechol 2,3-dioxygenase: FE251_06845.
  Formate <=> CO2. Formate + NAD+ <=> H+ + CO2 + NADH (R00519, EC 1.17.1.9). Catalysed by formate dehydrogenase major subunit: FE251_13585, FE251_13590; formate dehydrogenase iron-sulfur subunit: FE251_13580.
  L-Citrulline <=> L-Arginine. L-Arginine + H2O <=> L-Citrulline + Ammonia (R00552, EC 3.5.3.6). Catalysed by arginine deiminase: FE251_01965.
  4-Guanidinobutanamide <=> 4-Guanidinobutanoate. 4-Guanidinobutanamide + H2O <=> 4-Guanidinobutanoate + Ammonia (R03180, EC 3.5.1.4). Catalysed by amidase: FE251_05815, FE251_07585, FE251_14440, FE251_14925.
  Indole <=> L-Tryptophan. L-Serine + Indole <=> L-Tryptophan + H2O (R00674, EC 4.2.1.20). Catalysed by tryptophan synthase alpha chain: FE251_07140; tryptophan synthase beta chain: trpB.
  Pyridoxamine phosphate <=> Pyridoxamine. ATP + Pyridoxamine <=> ADP + Pyridoxamine phosphate (R02493, EC 2.7.1.35). Catalysed by pyridoxine kinase: thiD.
  D-Gluconic acid <=> 6-Phospho-D-gluconate. ATP + D-Gluconic acid <=> ADP + 6-Phospho-D-gluconate (R01737, EC 2.7.1.12). Catalysed by gluconokinase: FE251_05435.
